A KEGG organism pathway
Organism: Cycloclasticus sp. PY97N (Prokaryotes > Bacteria > other Gammaproteobacteria > Cycloclasticus)
Derived from the reference map by orthology, which does not show that the pathway is active here.
Only part of this genome's gene assignments is listed here.

[Reactions]
Naphthalene => cis-1,2-Dihydronaphthalene-1,2-diol. Naphthalene + Oxygen + NADH + H+ <=> cis-1,2-Dihydronaphthalene-1,2-diol + NAD+ (R02968, EC 1.14.12.12). Catalysed by naphthalene 1,2-dioxygenase subunit alpha: CPC19_01670.
trans-o-Hydroxybenzylidenepyruvate => Salicylaldehyde. Salicylaldehyde + Pyruvate <=> trans-o-Hydroxybenzylidenepyruvate + H2O (R05136, EC 4.1.2.45). Catalysed by trans-o-hydroxybenzylidenepyruvate hydratase-aldolase: CPC19_06820.
1-Methylnaphthalene => cis-1,2-Dihydroxy-1,2-dihydro-8-methylnaphthalene. 1-Methylnaphthalene + Oxygen + NADH + H+ <=> cis-1,2-Dihydroxy-1,2-dihydro-8-methylnaphthalene + NAD+ (R06909, EC 1.14.12.12). Catalysed by naphthalene 1,2-dioxygenase subunit alpha: CPC19_01670.
(2-Naphthyl)methanol => cis-1,2-Dihydroxy-1,2-dihydro-7-hydroxymethylnaphthalene. (2-Naphthyl)methanol + Oxygen + NADH + H+ <=> cis-1,2-Dihydroxy-1,2-dihydro-7-hydroxymethylnaphthalene + NAD+ (R06930, EC 1.14.12.12). Catalysed by naphthalene 1,2-dioxygenase subunit alpha: CPC19_01670.
2-Methylnaphthalene => cis-1,2-Dihydroxy-1,2-dihydro-7-methylnaphthalene. 2-Methylnaphthalene + Oxygen + NADH + H+ <=> cis-1,2-Dihydroxy-1,2-dihydro-7-methylnaphthalene + NAD+ (R06937, EC 1.14.12.12). Catalysed by naphthalene 1,2-dioxygenase subunit alpha: CPC19_01670.

The pathway described above: Naphthalene degradation - Cycloclasticus sp. PY97N
KEGG pathway cyy00626
Class: Metabolism > Xenobiotics biodegradation and metabolism
